One subsystem of Path2Models BMID000000142813, a genome-scale metabolic model of Borrelia burgdorferi (strain JD1): 4 reactions and 3 genes.
The model assigns no subsystems; reactions are grouped by the KEGG pathway of their KEGG reaction, so a group may be only a fragment of its pathway. Arrows are two-way because the pipeline did not curate directions.

1. acyl-CoA:1-acyl-sn-glycerol-3-phosphate 2-O-acyltransferase, EC 2.3.1.51
   a 1,2-diacylglycerol-3-phosphate + CoA <-> 1-acyl-sn-glycerol 3-phosphate + acyl-CoA  (intracellular)
   Genes: BbuJD1_0037

2. acyl-CoA:sn-glycerol-3-phosphate 1-O-acyltransferase, EC 2.3.1.15
   CoA + 1-acyl-sn-glycerol 3-phosphate <-> acyl-CoA + sn-glycerol 3-phosphate(2-)  (intracellular)
   Genes: BbuJD1_0327

3. ATP:glycerol 3-phosphotransferase, EC 2.7.1.30
   H(+) + sn-glycerol 3-phosphate(2-) + ADP <-> ATP + alditol  (intracellular)
   Genes: BbuJD1_0241

4. sn-glycerol-3-phosphate phosphohydrolase, EC 3.1.3.21
   H2O + sn-glycerol 3-phosphate(2-) <-> alditol + phosphate  (intracellular)
   Genes: BbuJD1_0241

Subsystem: Glycerolipid metabolism